A KEGG organism pathway
Organism: Bacillus sp. 1s-1 (Prokaryotes > Bacteria > Bacilli > Bacillus)
Genes are placed on KEGG's reference pathway by orthology. The organism may not use every step.
Only part of this genome's gene assignments is listed here.

Reactions:
* Acetyl-[acyl-carrier protein] + Malonyl-[acyl-carrier protein] => Acetoacetyl-[acp]. Acetyl-[acyl-carrier protein] + Malonyl-[acyl-carrier protein] <=> Acetoacetyl-[acp] + CO2 + Acyl-carrier protein (R04355, EC 2.3.1.179). Catalysed by 3-oxoacyl-[acyl-carrier-protein] synthase II: fabF (CJO35_06245).
* Butyryl-[acp] + Malonyl-[acyl-carrier protein] => 3-Oxohexanoyl-[acp]. Butyryl-[acp] + Malonyl-[acyl-carrier protein] <=> 3-Oxohexanoyl-[acp] + CO2 + Acyl-carrier protein (R04952, EC 2.3.1.179). Catalysed by 3-oxoacyl-[acyl-carrier-protein] synthase II: fabF.
* Hexanoyl-[acp] + Malonyl-[acyl-carrier protein] => 3-Oxooctanoyl-[acp]. Hexanoyl-[acp] + Malonyl-[acyl-carrier protein] <=> 3-Oxooctanoyl-[acp] + CO2 + Acyl-carrier protein (R04957, EC 2.3.1.179). Catalysed by 3-oxoacyl-[acyl-carrier-protein] synthase II: fabF.
* Octanoyl-[acp] + Malonyl-[acyl-carrier protein] => 3-Oxodecanoyl-[acp]. Octanoyl-[acp] + Malonyl-[acyl-carrier protein] <=> 3-Oxodecanoyl-[acp] + CO2 + Acyl-carrier protein (R04960, EC 2.3.1.179). Catalysed by 3-oxoacyl-[acyl-carrier-protein] synthase II: fabF.
* Decanoyl-[acp] + Malonyl-[acyl-carrier protein] => 3-Oxododecanoyl-[acp]. Decanoyl-[acp] + Malonyl-[acyl-carrier protein] <=> 3-Oxododecanoyl-[acp] + CO2 + Acyl-carrier protein (R04963, EC 2.3.1.179). Catalysed by 3-oxoacyl-[acyl-carrier-protein] synthase II: fabF.
* Dodecanoyl-[acyl-carrier protein] + Malonyl-[acyl-carrier protein] => 3-Oxotetradecanoyl-[acp]. Dodecanoyl-[acyl-carrier protein] + Malonyl-[acyl-carrier protein] <=> 3-Oxotetradecanoyl-[acp] + CO2 + Acyl-carrier protein (R04726, EC 2.3.1.179). Catalysed by 3-oxoacyl-[acyl-carrier-protein] synthase II: fabF.
* Tetradecanoyl-[acp] + Malonyl-[acyl-carrier protein] => 3-Oxohexadecanoyl-[acp]. Tetradecanoyl-[acp] + Malonyl-[acyl-carrier protein] <=> 3-Oxohexadecanoyl-[acp] + CO2 + Acyl-carrier protein (R04968, EC 2.3.1.179). Catalysed by 3-oxoacyl-[acyl-carrier-protein] synthase II: fabF.
* Acetyl-CoA <=> Malonyl-CoA. ATP + Acetyl-CoA + HCO3- <=> ADP + Orthophosphate + Malonyl-CoA (R00742, EC 6.4.1.2). Catalysed by acetyl-CoA carboxylase carboxyl transferase subunit beta: accD (CJO35_15315).
* Malonyl-CoA => Malonyl-[acyl-carrier protein]. Malonyl-CoA + Acyl-carrier protein <=> CoA + Malonyl-[acyl-carrier protein] (R01626, EC 2.3.1.39). Catalysed by [acyl-carrier-protein] S-malonyltransferase: fabD (CJO35_08925).
* Acyl-[acyl-carrier protein] + Malonyl-[acyl-carrier protein] => 3-Oxoacyl-[acyl-carrier protein]. Acyl-[acyl-carrier protein] + Malonyl-[acyl-carrier protein] <=> 3-Oxoacyl-[acyl-carrier protein] + CO2 + Acyl-carrier protein (R02768, EC 2.3.1.179). Catalysed by 3-oxoacyl-[acyl-carrier-protein] synthase II: fabF.
* Hexadecanoyl-[acp] + Malonyl-[acyl-carrier protein] => 3-Oxostearoyl-[acp]. Hexadecanoyl-[acp] + Malonyl-[acyl-carrier protein] <=> 3-Oxostearoyl-[acp] + Acyl-carrier protein + CO2 (R07762, EC 2.3.1.179). Catalysed by 3-oxoacyl-[acyl-carrier-protein] synthase II: fabF.

Name of this pathway: Fatty acid biosynthesis - Bacillus sp. 1s-1
KEGG pathway bacj00061
Class: Metabolism > Lipid metabolism

Modules complete in this genome:
* Fatty acid biosynthesis, elongation (M00083)
